A KEGG organism pathway
Organism: Halorubrum sp. BOL3-1 (Prokaryotes > Archaea > Methanobacteriota > Halorubrum) (part 2 of 2)
The steps and any description are KEGG's general ones. This genome's genes are matched to them by orthology.

Further reactions:
* (2R)-3-Sulfolactate <=> 3-Sulfopyruvate. (2R)-3-Sulfolactate + NAD+ <=> 3-Sulfopyruvate + NADH + H+ (R07136, EC 1.1.1.37). Catalysed by malate dehydrogenase: EKH57_11085.
* L-Aspartate <=> 4-Phospho-L-aspartate. ATP + L-Aspartate <=> ADP + 4-Phospho-L-aspartate (R00480, EC 2.7.2.4). Catalysed by aspartate kinase: EKH57_11320.
* 4-Phospho-L-aspartate <=> L-Aspartate 4-semialdehyde. L-Aspartate 4-semialdehyde + Orthophosphate + NADP+ <=> 4-Phospho-L-aspartate + NADPH + H+ (R02291, EC 1.2.1.11). Catalysed by aspartate-semialdehyde dehydrogenase: asd (EKH57_00925).
* (S)-Malate <=> Pyruvate + CO2. (S)-Malate + NADP+ <=> Pyruvate + CO2 + NADPH + H+ (R00216, EC 1.1.1.40). Catalysed by malate dehydrogenase (oxaloacetate-decarboxylating)(NADP+): EKH57_02670.
* 3'-Phosphoadenylyl sulfate <=> Sulfite. Thioredoxin + 3'-Phosphoadenylyl sulfate <=> Thioredoxin disulfide + Sulfite + Adenosine 3',5'-bisphosphate (R02021, EC 1.8.4.8). Catalysed by phosphoadenosine phosphosulfate reductase: EKH57_04915.
* 2-Oxo-2,3-dihydrofuran-5-acetate <=> 3-Oxoadipate. 2-Oxo-2,3-dihydrofuran-5-acetate + H2O <=> 3-Oxoadipate (R02991, EC 3.1.1.24). Catalysed by 3-oxoadipate enol-lactonase: EKH57_07710.
* Thiosulfate <=> Tetrathionate. 2 Thiosulfate + Decylubiquinone <=> Tetrathionate + Decylubiquinol (R07177, EC 1.8.5.2). Catalysed by thiosulfate dehydrogenase (quinone) large subunit: EKH57_07005.
* Acetaldehyde <=> Acetate. Acetaldehyde + NAD+ + H2O <=> Acetate + NADH + H+ (R00710, EC 1.2.1.3). Catalysed by aldehyde dehydrogenase (NAD+): EKH57_06470.
* Acetate <=> Acetyl-CoA. ATP + Acetate + CoA <=> ADP + Acetyl-CoA + Orthophosphate (R00229, EC 6.2.1.13). Catalysed by acetate---CoA ligase (ADP-forming): EKH57_09825.
* Succinate <=> Succinyl-CoA. Succinyl-CoA + Acetate <=> Acetyl-CoA + Succinate (R10343, EC 2.8.3.18). Catalysed by succinyl-CoA:acetate CoA-transferase: EKH57_01860.
* Pyruvate <=> Phosphoenolpyruvate. ATP + Pyruvate <=> ADP + Phosphoenolpyruvate (R00200, EC 2.7.1.40). Catalysed by pyruvate kinase: pyk (EKH57_08565).
* Phosphoenolpyruvate <=> Enolpyruvoyl-2-diphospho-5'-guanosine. Phosphoenolpyruvate + GTP <=> Enolpyruvoyl-2-diphospho-5'-guanosine + Diphosphate (R12646, EC 2.7.7.105). Catalysed by 2-phospho-L-lactate/phosphoenolpyruvate guanylyltransferase: cofC.
* Enolpyruvoyl-2-diphospho-5'-guanosine + 7,8-Didemethyl-8-hydroxy-5-deazariboflavin <=> Dehydro coenzyme F420-0. Enolpyruvoyl-2-diphospho-5'-guanosine + 7,8-Didemethyl-8-hydroxy-5-deazariboflavin <=> GMP + Dehydro coenzyme F420-0 (R12648, EC 2.7.8.28). Catalysed by LPPG:FO 2-phospho-L-lactate transferase: EKH57_13340.
* Pyruvate <=> Acetyl-CoA. Pyruvate + CoA + NAD+ <=> Acetyl-CoA + CO2 + NADH + H+ (R00209, EC 1.2.1.104). Catalysed by pyruvate dehydrogenase E1 component subunit alpha: EKH57_07270, pdhA (EKH57_10665); pyruvate dehydrogenase E1 component subunit beta: EKH57_10660; dihydrolipoyl dehydrogenase: lpdA (EKH57_10650); pyruvate dehydrogenase E2 component (dihydrolipoyllysine-residue acetyltransferase): EKH57_10655.
* Succinate semialdehyde <=> Succinate. Succinate semialdehyde + NAD+ + H2O <=> Succinate + NADH + H+ (R00713, EC 1.2.1.16). Catalysed by succinate-semialdehyde dehydrogenase / glutarate-semialdehyde dehydrogenase: EKH57_02270.
* Succinate semialdehyde <=> Succinate. Succinate semialdehyde + NADP+ + H2O <=> Succinate + NADPH + H+ (R00714, EC 1.2.1.16, 1.2.1.79). Catalysed by succinate-semialdehyde dehydrogenase / glutarate-semialdehyde dehydrogenase: EKH57_02270.
* (S)-3-Hydroxybutanoyl-CoA <=> Acetoacetyl-CoA. (S)-3-Hydroxybutanoyl-CoA + NADP+ <=> Acetoacetyl-CoA + NADPH + H+ (R01976, EC 1.1.1.157). Catalysed by 3-hydroxybutyryl-CoA dehydrogenase: EKH57_12875.
* L-Glutamate <=> L-Glutamine. 2 L-Glutamate + 2 Oxidized ferredoxin <=> L-Glutamine + 2-Oxoglutarate + 2 Reduced ferredoxin + 2 H+ (R00021, EC 1.4.7.1). Catalysed by glutamate synthase (ferredoxin): EKH57_07395.
* L-Glutamate <=> 2-Oxoglutarate. L-Glutamate + NAD+ + H2O <=> 2-Oxoglutarate + Ammonia + NADH + H+ (R00243, EC 1.4.1.3). Catalysed by glutamate dehydrogenase (NAD(P)+): EKH57_06570, EKH57_06785, EKH57_16905.
* 2-Oxoglutarate <=> Succinyl-CoA. 2-Oxoglutarate + CoA + NAD+ <=> Succinyl-CoA + CO2 + NADH + H+ (R08549, EC 1.2.1.105). Catalysed by dihydrolipoyl dehydrogenase: lpdA.
* 4-Aminobutanoate <=> Succinate semialdehyde. 4-Aminobutanoate + 2-Oxoglutarate <=> Succinate semialdehyde + L-Glutamate (R01648, EC 2.6.1.19). Catalysed by 4-aminobutyrate aminotransferase: EKH57_14065.
* L-Glutamate <=> L-Glutamyl-tRNA(Glu). tRNA(Glu) + L-Glutamate + ATP <=> L-Glutamyl-tRNA(Glu) + Diphosphate + AMP (R05578, EC 6.1.1.17). Catalysed by glutamyl-tRNA synthetase: EKH57_13405.
* L-Glutamyl-tRNA(Glu) <=> (S)-4-Amino-5-oxopentanoate. L-Glutamyl-tRNA(Glu) + NADPH + H+ <=> (S)-4-Amino-5-oxopentanoate + tRNA(Glu) + NADP+ (R04109, EC 1.2.1.70). Catalysed by glutamyl-tRNA reductase: EKH57_05940.
* (S)-4-Amino-5-oxopentanoate <=> 5-Aminolevulinate. 5-Aminolevulinate <=> (S)-4-Amino-5-oxopentanoate (R02272, EC 5.4.3.8). Catalysed by glutamate-1-semialdehyde 2,1-aminomutase: EKH57_10805.
* 5-Aminolevulinate <=> Porphobilinogen. 2 5-Aminolevulinate <=> Porphobilinogen + 2 H2O (R00036, EC 4.2.1.24). Catalysed by porphobilinogen synthase: hemB (EKH57_11400).
* Porphobilinogen <=> Hydroxymethylbilane. 4 Porphobilinogen + H2O <=> Hydroxymethylbilane + 4 Ammonia (R00084, EC 2.5.1.61). Catalysed by hydroxymethylbilane synthase: hemC (EKH57_15205).
* Hydroxymethylbilane <=> Uroporphyrinogen III. Hydroxymethylbilane <=> Uroporphyrinogen III + H2O (R03165, EC 4.2.1.75). Catalysed by uroporphyrinogen-III synthase: EKH57_15215.
* Uroporphyrinogen III <=> Precorrin 2. 2 S-Adenosyl-L-methionine + Uroporphyrinogen III <=> 2 S-Adenosyl-L-homocysteine + Precorrin 2 (R03194, EC 2.1.1.107). Catalysed by uroporphyrin-III C-methyltransferase: cobA (EKH57_15210).
* Isocitrate <=> Glyoxylate. Isocitrate <=> Succinate + Glyoxylate (R00479, EC 4.1.3.1). Catalysed by isocitrate/methylisocitrate lyase: EKH57_01740.
* 3-Phospho-D-glycerate <=> 3-Phosphonooxypyruvate. 3-Phospho-D-glycerate + NAD+ <=> 3-Phosphonooxypyruvate + NADH + H+ (R01513, EC 1.1.1.95). Catalysed by D-3-phosphoglycerate dehydrogenase / 2-oxoglutarate reductase: EKH57_09275, EKH57_11140.
* D-Glyceraldehyde 3-phosphate <=> 3-Phospho-D-glycerate. D-Glyceraldehyde 3-phosphate + NADP+ + H2O <=> 3-Phospho-D-glycerate + NADPH + H+ (R01058, EC 1.2.1.90). Catalysed by glyceraldehyde-3-phosphate dehydrogenase [NAD(P)+]: EKH57_03600.
* D-Glyceraldehyde 3-phosphate <=> 3-Phospho-D-glycerate. D-Glyceraldehyde 3-phosphate + NAD+ + H2O <=> 3-Phospho-D-glycerate + NADH + H+ (R10860, EC 1.2.1.90). Catalysed by glyceraldehyde-3-phosphate dehydrogenase [NAD(P)+]: EKH57_03600.
* Glycerone phosphate <=> Methylglyoxal. Glycerone phosphate <=> Methylglyoxal + Orthophosphate (R01016, EC 4.2.3.3). Catalysed by methylglyoxal synthase: EKH57_03440.
* D-Ribose 5-phosphate <=> 5-Phospho-alpha-D-ribose 1-diphosphate. ATP + D-Ribose 5-phosphate <=> AMP + 5-Phospho-alpha-D-ribose 1-diphosphate (R01049, EC 2.7.6.1). Catalysed by ribose-phosphate pyrophosphokinase: prs (EKH57_14975).
* Hydrogen sulfide + O-Acetyl-L-serine <=> Acetate + L-Cysteine. O-Acetyl-L-serine + Hydrogen sulfide <=> L-Cysteine + Acetate (R00897, EC 2.5.1.47). Catalysed by cysteine synthase: EKH57_03150.
* L-Serine <=> 5,10-Methylenetetrahydromethanopterin. L-Serine + 5,6,7,8-Tetrahydromethanopterin <=> 5,10-Methylenetetrahydromethanopterin + Glycine + H2O (R09099, EC 2.1.2.1). Catalysed by glycine hydroxymethyltransferase: EKH57_13945.
* 2-Phospho-D-glycerate <=> 3-Phospho-D-glycerate (R01518, EC 5.4.2.12). Catalysed by 2,3-bisphosphoglycerate-independent phosphoglycerate mutase: EKH57_01715.
* alpha-D-Glucose 6-phosphate <=> beta-D-Fructose 6-phosphate (R02740, EC 5.3.1.9). Catalysed by glucose-6-phosphate isomerase: EKH57_14415.
* Formate <=> CO2. Formate + Coenzyme F420 <=> CO2 + Reduced coenzyme F420 (R10797, EC 1.17.98.3). Catalysed by formate dehydrogenase (coenzyme F420) alpha subunit: EKH57_00640, EKH57_15440.
* Formaldehyde <=> Formate. Formaldehyde + NAD+ + H2O <=> Formate + NADH + H+ (R00604, EC 1.2.1.46). Catalysed by glutathione-independent formaldehyde dehydrogenase: EKH57_00645.
* Methylamine <=> N-Methyl-L-glutamate. Methylamine + L-Glutamate <=> Ammonia + N-Methyl-L-glutamate (R01586, EC 2.1.1.21). Catalysed by methylamine---glutamate N-methyltransferase subunit C: EKH57_01510.
* L-Aspartate 4-semialdehyde <=> (2S,4S)-4-Hydroxy-2,3,4,5-tetrahydrodipicolinate. L-Aspartate 4-semialdehyde + Pyruvate <=> (2S,4S)-4-Hydroxy-2,3,4,5-tetrahydrodipicolinate + H2O (R10147, EC 4.3.3.7). Catalysed by 4-hydroxy-tetrahydrodipicolinate synthase: EKH57_07870.
* 3-Oxopimeloyl-CoA <=> Glutaryl-CoA. 3-Oxopimeloyl-CoA + CoA <=> Glutaryl-CoA + Acetyl-CoA (R05586, EC 2.3.1.16). Catalysed by acetyl-CoA acyltransferase: EKH57_01720.
* Ammonia <=> L-Glutamine. ATP + L-Glutamate + Ammonia <=> ADP + Orthophosphate + L-Glutamine (R00253, EC 6.3.1.2). Catalysed by glutamine synthetase: glnA (EKH57_13085).
* Acrylic acid <=> Acrylamide. Acrylic acid + Ammonia <=> Acrylamide + H2O (R05551, EC 3.5.1.4). Catalysed by amidase: EKH57_16990.
* 3'-Phosphoadenylyl sulfate <=> Adenylyl sulfate. 3'-Phosphoadenylyl sulfate + H2O <=> Adenylyl sulfate + Orthophosphate (R00508, EC 3.1.3.7). Catalysed by bifunctional oligoribonuclease and PAP phosphatase NrnA: EKH57_00115.
* Hydrogen sulfide <=> Polysulfide. n Hydrogen sulfide + n Quinone <=> Polysulfide + n Hydroquinone (R10152, EC 1.8.5.4). Catalysed by sulfide:quinone oxidoreductase: EKH57_16805, EKH57_16815.
* Thiosulfate <=> Sulfite. Thiosulfate + Cyanide ion <=> Sulfite + Thiocyanate (R01931, EC 2.8.1.1). Catalysed by thiosulfate/3-mercaptopyruvate sulfurtransferase: EKH57_01850, EKH57_16785.
* D-Glucose 1-phosphate <=> UDP-glucose. UTP + D-Glucose 1-phosphate <=> Diphosphate + UDP-glucose (R00289, EC 2.7.7.9). Catalysed by UTP--glucose-1-phosphate uridylyltransferase: galU (EKH57_05635).
* UDP-glucose <=> UDP-glucuronate. UDP-glucose + H2O + 2 NAD+ <=> UDP-glucuronate + 2 NADH + 2 H+ (R00286, EC 1.1.1.22). Catalysed by UDPglucose 6-dehydrogenase: EKH57_05010, EKH57_05440, EKH57_05640.
* O-Phospho-L-serine <=> L-Serine. O-Phospho-L-serine + H2O <=> L-Serine + Orthophosphate (R00582, EC 3.1.3.3). Catalysed by phosphoserine phosphatase: serB (EKH57_10890).
* D-Fructose 1-phosphate <=> Glycerone phosphate. D-Fructose 1-phosphate <=> Glycerone phosphate + D-Glyceraldehyde (R02568, EC 4.1.2.13). Catalysed by fructose-bisphosphate aldolase, class I: EKH57_12885; fructose-bisphosphate aldolase / 2-amino-3,7-dideoxy-D-threo-hept-6-ulosonate synthase: EKH57_03855.
* beta-D-Glucose <=> D-Glucono-1,5-lactone. beta-D-Glucose + NAD+ <=> D-Glucono-1,5-lactone + NADH + H+ (R01520, EC 1.1.1.47). Catalysed by glucose 1-dehydrogenase: EKH57_08775.
* beta-D-Glucose <=> D-Glucono-1,5-lactone. beta-D-Glucose + NADP+ <=> D-Glucono-1,5-lactone + NADPH + H+ (R01521, EC 1.1.1.47). Catalysed by glucose 1-dehydrogenase: EKH57_08775.
* beta-D-Glucose <=> beta-D-Glucose 6-phosphate. ATP + beta-D-Glucose <=> ADP + beta-D-Glucose 6-phosphate (R01600, EC 2.7.1.2). Catalysed by glucokinase: EKH57_11550.
* alpha-D-Glucose <=> alpha-D-Glucose 6-phosphate. ATP + alpha-D-Glucose <=> ADP + alpha-D-Glucose 6-phosphate (R01786, EC 2.7.1.2). Catalysed by glucokinase: EKH57_11550.
* D-Glucose 1-phosphate <=> alpha-D-Glucose 6-phosphate (R00959, EC 5.4.2.2). Catalysed by phosphomannomutase / phosphoglucomutase: glmM (EKH57_13720).
* Benzoyl phosphate <=> Benzoate. Benzoyl phosphate + H2O <=> Benzoate + Orthophosphate (R01421, EC 3.6.1.7). Catalysed by acylphosphatase: EKH57_04670.
* Pyridoxine <=> Pyridoxal. Pyridoxine + NADP+ <=> Pyridoxal + NADPH + H+ (R01708, EC 1.1.1.65). Catalysed by pyridoxine 4-dehydrogenase: EKH57_03685.
* L-Homoserine <=> O-Phospho-L-homoserine. ATP + L-Homoserine <=> ADP + O-Phospho-L-homoserine (R01771, EC 2.7.1.39). Catalysed by homoserine kinase: EKH57_14480.
* O-Phospho-L-homoserine <=> L-Threonine. O-Phospho-L-homoserine + H2O <=> L-Threonine + Orthophosphate (R01466, EC 4.2.3.1). Catalysed by threonine synthase: EKH57_07260, EKH57_09730, EKH57_11165, EKH57_17345.
* L-Threonine <=> Glycine. L-Threonine <=> Glycine + Acetaldehyde (R00751, EC 4.1.2.48). Catalysed by threonine aldolase: EKH57_03825.
* L-Homoserine <=> L-Aspartate 4-semialdehyde. L-Homoserine + NAD+ <=> L-Aspartate 4-semialdehyde + NADH + H+ (R01773, EC 1.1.1.3). Catalysed by homoserine dehydrogenase: EKH57_10600.
* L-Homoserine <=> L-Aspartate 4-semialdehyde. L-Homoserine + NADP+ <=> L-Aspartate 4-semialdehyde + NADPH + H+ (R01775, EC 1.1.1.3). Catalysed by homoserine dehydrogenase: EKH57_10600.
* L-Homoserine <=> O-Succinyl-L-homoserine. Succinyl-CoA + L-Homoserine <=> CoA + O-Succinyl-L-homoserine (R01777, EC 2.3.1.46). Catalysed by homoserine O-acetyltransferase/O-succinyltransferase: metX (EKH57_12430).
* N-Succinyl-LL-2,6-diaminoheptanedioate <=> LL-2,6-Diaminoheptanedioate. N-Succinyl-LL-2,6-diaminoheptanedioate + H2O <=> Succinate + LL-2,6-Diaminoheptanedioate (R02734, EC 3.5.1.18). Catalysed by succinyl-diaminopimelate desuccinylase: EKH57_01500, EKH57_07845.
* LL-2,6-Diaminoheptanedioate <=> meso-2,6-Diaminoheptanedioate (R02735, EC 5.1.1.7). Catalysed by diaminopimelate epimerase: dapF (EKH57_07850).
* meso-2,6-Diaminoheptanedioate <=> L-Lysine. meso-2,6-Diaminoheptanedioate <=> L-Lysine + CO2 (R00451, EC 4.1.1.20). Catalysed by diaminopimelate decarboxylase: lysA (EKH57_07855).
* 7-Methyl-3-oxo-6-octenoyl-CoA <=> 5-Methylhex-4-enoyl-CoA + Acetyl-CoA. 7-Methyl-3-oxo-6-octenoyl-CoA + CoA <=> 5-Methylhex-4-enoyl-CoA + Acetyl-CoA (R08091, EC 2.3.1.16). Catalysed by acetyl-CoA acyltransferase: EKH57_01720.
* 5-Methyl-3-oxo-4-hexenoyl-CoA <=> 3-Methylcrotonyl-CoA. 5-Methyl-3-oxo-4-hexenoyl-CoA + CoA <=> 3-Methylcrotonyl-CoA + Acetyl-CoA (R08095, EC 2.3.1.16). Catalysed by acetyl-CoA acyltransferase: EKH57_01720.
* 2,3,4,5-Tetrahydrodipicolinate <=> (2S,4S)-4-Hydroxy-2,3,4,5-tetrahydrodipicolinate. 2,3,4,5-Tetrahydrodipicolinate + NAD+ + H2O <=> (2S,4S)-4-Hydroxy-2,3,4,5-tetrahydrodipicolinate + NADH + H+ (R04198, EC 1.17.1.8). Catalysed by 4-hydroxy-tetrahydrodipicolinate reductase: dapB (EKH57_07865).
* 2,3,4,5-Tetrahydrodipicolinate <=> (2S,4S)-4-Hydroxy-2,3,4,5-tetrahydrodipicolinate. 2,3,4,5-Tetrahydrodipicolinate + NADP+ + H2O <=> (2S,4S)-4-Hydroxy-2,3,4,5-tetrahydrodipicolinate + NADPH + H+ (R04199, EC 1.17.1.8). Catalysed by 4-hydroxy-tetrahydrodipicolinate reductase: dapB.
* 2,3,4,5-Tetrahydrodipicolinate <=> N-Succinyl-2-L-amino-6-oxoheptanedioate. Succinyl-CoA + 2,3,4,5-Tetrahydrodipicolinate + H2O <=> CoA + N-Succinyl-2-L-amino-6-oxoheptanedioate (R04365, EC 2.3.1.117). Catalysed by 2,3,4,5-tetrahydropyridine-2,6-dicarboxylate N-succinyltransferase: EKH57_07860.
* Chloroacetaldehyde <=> Chloroacetic acid. Chloroacetaldehyde + NAD+ + H2O <=> Chloroacetic acid + NADH + H+ (R05286, EC 1.2.1.3). Catalysed by aldehyde dehydrogenase (NAD+): EKH57_06470.
* Chloroacetic acid <=> Glycolate. Chloroacetic acid + H2O <=> Glycolate + Hydrochloric acid (R05287, EC 3.8.1.2). Catalysed by 2-haloacid dehalogenase: EKH57_07875.
* trans-3-Chloroallyl aldehyde <=> trans-3-Chloroacrylic acid. trans-3-Chloroallyl aldehyde + H2O <=> trans-3-Chloroacrylic acid + 2 H+ (R05237, EC 1.2.1.3). Catalysed by aldehyde dehydrogenase (NAD+): EKH57_06470.
* cis-3-Chloroallyl aldehyde <=> cis-3-Chloroacrylic acid. cis-3-Chloroallyl aldehyde + H2O <=> cis-3-Chloroacrylic acid + 2 H+ (R05238, EC 1.2.1.3). Catalysed by aldehyde dehydrogenase (NAD+): EKH57_06470.
* Benzoylacetyl-CoA <=> Benzoyl-CoA. Benzoylacetyl-CoA + CoA <=> Benzoyl-CoA + Acetyl-CoA (R05506, EC 2.3.1.16). Catalysed by acetyl-CoA acyltransferase: EKH57_01720.
* D-Mannonate <=> 2-Dehydro-3-deoxy-D-gluconate. D-Mannonate <=> 2-Dehydro-3-deoxy-D-gluconate + H2O (R05606, EC 4.2.1.8). Catalysed by mannonate dehydratase: EKH57_15610.
* 2-Phenylacetamide <=> Phenylacetic acid. 2-Phenylacetamide + H2O <=> Phenylacetic acid + Ammonia (R02540, EC 3.5.1.4). Catalysed by amidase: EKH57_16990.
* Benzamide <=> Benzoate. Benzamide + H2O <=> Benzoate + Ammonia (R05590, EC 3.5.1.4). Catalysed by amidase: EKH57_16990.
* 2,4-Diamino-6-nitrotoluene <=> 2,4-Diamino-6-hydroxylaminotoluene (R08034, EC 1.2.7.1). Catalysed by pyruvate ferredoxin oxidoreductase alpha subunit: EKH57_07485; pyruvate ferredoxin oxidoreductase beta subunit: EKH57_07490.
* Links (R)-(+)-Citronellal and Citronellate. (R)-(+)-Citronellal + NAD+ + H2O <=> Citronellate + NADH + H+ (R08087, EC 1.2.1.-). Catalysed by citronellol/citronellal dehydrogenase: EKH57_12100.
* Links (S)-(-)-Citronellal and Citronellate. (S)-(-)-Citronellal + NAD+ + H2O <=> Citronellate + NADH + H+ (R08096, EC 1.2.1.-). Catalysed by citronellol/citronellal dehydrogenase: EKH57_12100.
* Links beta-Citronellol and (R)-(+)-Citronellal. beta-Citronellol + NAD+ <=> (R)-(+)-Citronellal + NADH + H+ (R10125, EC 1.1.1.-). Catalysed by citronellol/citronellal dehydrogenase: EKH57_12100.
* Links (-)-Citronellol and (S)-(-)-Citronellal. (-)-Citronellol + NAD+ <=> (S)-(-)-Citronellal + NADH + H+ (R10126, EC 1.1.1.-). Catalysed by citronellol/citronellal dehydrogenase: EKH57_12100.
* 3,24-Dioxocholest-4-en-26-oyl-CoA <=> 3-Oxochol-4-en-24-oyl-CoA. 3,24-Dioxocholest-4-en-26-oyl-CoA + CoA <=> 3-Oxochol-4-en-24-oyl-CoA + Propanoyl-CoA (R13467, EC 2.3.1.16). Catalysed by acetyl-CoA acyltransferase: EKH57_01720.
* 3,22-Dioxochol-4-en-24-oyl-CoA <=> 3-Oxopregnene-20-carboxyl-CoA. 3,22-Dioxochol-4-en-24-oyl-CoA + CoA <=> 3-Oxopregnene-20-carboxyl-CoA + Acetyl-CoA (R13471, EC 2.3.1.16). Catalysed by acetyl-CoA acyltransferase: EKH57_01720.
* 3-[(3aS,4S,5R,7aS)-5-Hydroxy-7a-methyl-1-oxooctahydro-1H-inden-4-yl]-3-oxopropanoyl-CoA <=> (3aS,4S,5R,7aS)-5-Hydroxy-7a-methyl-1-oxooctahydro-1H-indene-4-carboxyl-CoA + Acetyl-CoA. 3-[(3aS,4S,5R,7aS)-5-Hydroxy-7a-methyl-1-oxooctahydro-1H-inden-4-yl]-3-oxopropanoyl-CoA + CoA <=> (3aS,4S,5R,7aS)-5-Hydroxy-7a-methyl-1-oxooctahydro-1H-indene-4-carboxyl-CoA + Acetyl-CoA (R13479, EC 2.3.1.16). Catalysed by acetyl-CoA acyltransferase: EKH57_01720.
* 9-Carboxy-6-methyl-3,7-dioxononanoyl-CoA <=> 7-Carboxy-4-methyl-5-oxoheptanoyl-CoA. 9-Carboxy-6-methyl-3,7-dioxononanoyl-CoA + CoA <=> 7-Carboxy-4-methyl-5-oxoheptanoyl-CoA + Acetyl-CoA (R13483, EC 2.3.1.16). Catalysed by acetyl-CoA acyltransferase: EKH57_01720.

Other genes on the map:
* EKH57_06810: glucose dehydrogenase [K22969; EC 1.1.1.47]
* EKH57_13930: cupin domain-containing protein [K26933; EC 4.2.99.25]

This pathway is Microbial metabolism in diverse environments - Halorubrum sp. BOL3-1.
KEGG pathway halb01120

Modules complete in this genome:
* Pentose phosphate pathway, oxidative phase, glucose-6P => ribulose-5P (M00006)
* F420 biosynthesis, archaea (M00378)
* CAM (Crassulacean acid metabolism), dark (M00168)
* Semi-phosphorylative Entner-Doudoroff pathway, gluconate => glycerate-3P (M00308)
